Porphyrin and chlorophyll metabolism in Bacillus amyloliquefaciens subsp. plantarum CAU B946
Subsystem of Path2Models BMID000000140724, a genome-scale metabolic model of Bacillus amyloliquefaciens subsp. plantarum CAU B946. It holds 18 reactions and 20 genes.
The model assigns no subsystems; reactions are grouped by the KEGG pathway of their KEGG reaction, so a group may be only a fragment of its pathway. Arrows are two-way because the pipeline did not curate directions.

- H2O + heme b + Farnesyl diphosphate <=> diphosphate(3-) + ferroheme o in the intracellular. protoheme IX farnesyltransferase (EC 2.5.1.-), encoded by BACAU_0819 or BACAU_1445. KEGG R07411.
- ferroheme o <=> heme a in the intracellular. R07412, encoded by BACAU_1444. KEGG R07412.
- ATP + L-glutamate + tRNA(Glu) <=> diphosphate(3-) + AMP + L-glutamyl-tRNA(Glu) in the intracellular. L-glutamate:tRNA(Glu) ligase (AMP-forming) (EC 6.1.1.17, 6.1.1.24), encoded by BACAU_0092. KEGG R05578.
- H(+) + NADPH + L-glutamyl-tRNA(Glu) <=> (S)-4-amino-5-oxopentanoic acid zwitterion + NADP(+) + tRNA(Glu) in the intracellular. L-glutamate-semialdehyde: NADP+ oxidoreductase(L-glutamyl-tRNA(Glu)-forming) (EC 1.2.1.70), encoded by BACAU_2540. KEGG R04109.
- 5-aminolevulinate <=> (S)-4-amino-5-oxopentanoic acid zwitterion in the intracellular. (S)-4-Amino-5-oxopentanoate 4,5-aminomutase (EC 5.4.3.8), encoded by BACAU_0855 or BACAU_2535. KEGG R02272.
- 2 H(+) + heme b <=> Fe(2+) + Protoporphyrin in the intracellular. protoheme ferro-lyase (protoporphyrin-forming) (EC 4.99.1.1), encoded by BACAU_0997. KEGG R00310.
- H(+) + 2 H(+) + siroheme <=> Fe(2+) + sirohydrochlorin in the intracellular. S-Adenosyl-L-methionine:uroporphyrin-III C-methyltransferase (EC 4.99.1.4), encoded by BACAU_1516 or BACAU_1517. KEGG R02864.
- H(+) + NADH(2-) + sirohydrochlorin <=> NAD(+) + dihydrosirohydrochlorin in the intracellular. S-Adenosyl-L-methionine:uroporphyrin-III C-methyltransferase (EC 1.3.1.76, 2.1.1.107), encoded by BACAU_1517. KEGG R03947.
- H(+) + 2 S-adenosyl-L-homocysteine + dihydrosirohydrochlorin <=> 2 S-adenosyl-L-methionine + uroporphyrinogen III(8-) in the intracellular. S-adenosyl-L-methionine:uroporphyrin-III C-methyltransferase (EC 2.1.1.107), encoded by BACAU_0292 or BACAU_1515. KEGG R03194.
- 2 CO(2) + 2 5'-deoxyadenosine + protoporphyrinogen(2-) + 2 L-methionine zwitterion <=> 2 S-adenosyl-L-methionine + coproporphyrinogen III(4-) in the intracellular. coproporphyrinogen-III:S-adenosyl-L-methionine oxidoreductase(decarboxylating) (EC 1.3.99.22), encoded by BACAU_0965 or BACAU_2392. KEGG R06895.
- 4 H(+) + uroporphyrinogen III(8-) <=> 4 CO(2) + coproporphyrinogen III(4-) in the intracellular. Uroporphyrinogen-III carboxy-lyase (EC 4.1.1.37), encoded by BACAU_0996. KEGG R03197.
- 4 H(+) + uroporphyrinogen I <=> 4 CO(2) + coproporphyrinogen I in the intracellular. Uroporphyrinogen I carboxy-lyase (EC 4.1.1.37), encoded by BACAU_0996. KEGG R04972.
- 2 H(+) + dioxygen + coproporphyrinogen III(4-) <=> 2 CO(2) + 2 H2O + protoporphyrinogen(2-) in the intracellular. Coproporphyrinogen:oxygen oxidoreductase(decarboxylating) (EC 1.3.3.3), encoded by BACAU_0965 or BACAU_2392. KEGG R03220.
- 3 hydrogen peroxide + Protoporphyrin <=> protoporphyrinogen(2-) + 3 dioxygen in the intracellular. protoporphyrinogen-IX:oxygen oxidoreductase (EC 1.3.3.4), encoded by BACAU_0998. KEGG R03222.
- Protoporphyrin + 3 Menaquinol <=> protoporphyrinogen(2-) + 3 Menaquinone in the intracellular. protoporphyrinogen IX:menaquinone oxidoreductase (EC 1.3.5.3), encoded by BACAU_0998. KEGG R09489.
- H2O + uroporphyrinogen III(8-) <=> preuroporphyrinogen(8-) in the intracellular. Hydroxymethylbilane hydro-lyase(cyclizing) (EC 4.2.1.75), encoded by BACAU_0292 or BACAU_1183 or BACAU_2537. KEGG R03165.
- H2O + 4 porphobilinogen(1-) <=> 4 NH4(+) + preuroporphyrinogen(8-) in the intracellular. porphobilinogen:(4-[2-carboxyethyl]-3-[carboxymethyl]pyrrol-2-yl)methyltransferase (hydrolysing) (EC 2.5.1.61, 4.2.1.24, 4.3.1.8), encoded by BACAU_2538. KEGG R00084.
- H(+) + 2 H2O + porphobilinogen(1-) <=> 2 5-aminolevulinate in the intracellular. 5-aminolevulinate hydro-lyase (adding 5-aminolevulinate and cyclizing; porphobilinogen-forming) (EC 4.2.1.24), encoded by BACAU_2536. KEGG R00036.

Genes: BACAU_0965, BACAU_2392, BACAU_0819, BACAU_1445, BACAU_0997, BACAU_0998, BACAU_0996, BACAU_0292, BACAU_1183, BACAU_2537, BACAU_1515, BACAU_2538, BACAU_2536, BACAU_0855, BACAU_2535, BACAU_2540, BACAU_1516, BACAU_1517, BACAU_1444, BACAU_0092